A KEGG organism pathway
Organism: Bacillus velezensis JS25R (Prokaryotes > Bacteria > Bacilli > Bacillus)
The steps and any description are KEGG's general ones. This genome's genes are matched to them by orthology.

Reactions
Chloroacetaldehyde => Chloroacetic acid. Chloroacetaldehyde + NAD+ + H2O <=> Chloroacetic acid + NADH + H+ (R05286, EC 1.2.1.3). Catalysed by aldehyde dehydrogenase (NAD+): feaB (NG74_01984), alkH_1 (NG74_02807), alkH_2 (NG74_03863).
Chloroacetic acid => Glycolate. Chloroacetic acid + H2O <=> Glycolate + Hydrochloric acid (R05287, EC 3.8.1.2). Catalysed by 2-haloacid dehalogenase: yfnB (NG74_00229).
trans-3-Chloro-2-propene-1-ol => trans-3-Chloroallyl aldehyde. trans-3-Chloro-2-propene-1-ol + NAD+ <=> trans-3-Chloroallyl aldehyde + NADH + H+ (R05233, EC 1.1.1.1). Catalysed by S-(hydroxymethyl)glutathione dehydrogenase / alcohol dehydrogenase: fdhA (NG74_00338), fdm (NG74_00561); alcohol dehydrogenase, propanol-preferring: adh_1 (NG74_01817).
trans-3-Chloroallyl aldehyde => trans-3-Chloroacrylic acid. trans-3-Chloroallyl aldehyde + H2O <=> trans-3-Chloroacrylic acid + 2 H+ (R05237, EC 1.2.1.3). Catalysed by aldehyde dehydrogenase (NAD+): feaB, alkH_1, alkH_2.
cis-3-Chloro-2-propene-1-ol => cis-3-Chloroallyl aldehyde. cis-3-Chloro-2-propene-1-ol + NAD+ <=> cis-3-Chloroallyl aldehyde + NADH + H+ (R05234, EC 1.1.1.1). Catalysed by S-(hydroxymethyl)glutathione dehydrogenase / alcohol dehydrogenase: fdhA, fdm; alcohol dehydrogenase, propanol-preferring: adh_1.
cis-3-Chloroallyl aldehyde => cis-3-Chloroacrylic acid. cis-3-Chloroallyl aldehyde + H2O <=> cis-3-Chloroacrylic acid + 2 H+ (R05238, EC 1.2.1.3). Catalysed by aldehyde dehydrogenase (NAD+): feaB, alkH_1, alkH_2.

Name of this pathway: Chloroalkane and chloroalkene degradation - Bacillus velezensis JS25R
KEGG pathway bmp00625
Class: Metabolism > Xenobiotics biodegradation and metabolism
